iBT721_v2 (areias03/tmCOM): Nitrogen metabolism
Organism: an organism or community that the file does not name
3 reactions.
The model file names no subsystems; reactions are grouped by the subsystem or pathway that their identifiers have in BiGG, VMH, KEGG or MetaCyc, so a group may be only a fragment of its pathway.

1. NTRARx
   H + Nicotinamide adenine dinucleotide reduced + Nitrate => NAD+ + H2O + Nitrite  (cytosol)

2. NTRARy
   H + Nicotinamide adenine dinucleotide phosphate reduced + Nitrate => NADP+ + H2O + Nitrite  (cytosol)

3. 2-nitropropane dioxygenase (NPPDO), EC 1.13.11.32, 1.13.12.16
   O2 + 2 2 Nitropropane => 2 H + 2 Acetone + 2 Nitrite  (cytosol)